Path2Models BMID000000141882: Phenylalanine metabolism
Organism: Bacteroides salanitronis (strain DSM 18170 / JCM 13567 / BL78)
14 reactions and 14 genes.
The model assigns no subsystems; reactions are grouped by the KEGG pathway of their KEGG reaction, so a group may be only a fragment of its pathway. Arrows are two-way because the pipeline did not curate directions.

reaction | equation | compartment | EC | gene rule | PMID
L-Phenylalanine:2-oxoglutarate aminotransferase | 2-oxoglutarate + L-phenylalanine ⇌ keto-phenylpyruvate + L-glutamate | intracellular | 2.6.1.1, 2.6.1.24, 2.6.1.42, 2.6.1.5, 2.6.1.57, 2.6.1.58, 2.6.1.60, 2.6.1.7, 2.6.1.9 | Bacsa_1547 or Bacsa_0923 or Bacsa_3288 or MetaCyc_GHA0_1030_MONOMER or MetaCyc_GHA0_3457_MONOMER | -
L-phenylalanine:NAD+ oxidoreductase (deaminating) | H2O + NAD(+) + L-phenylalanine ⇌ H(+) + NADH(2-) + NH4(+) + keto-phenylpyruvate | intracellular | 1.4.1.20, 1.4.1.9 | Bacsa_0923 or Bacsa_1547 or Bacsa_3288 | -
Phenylethylalcohol:NAD+ oxidoreductase | H(+) + NADH(2-) + phenylacetaldehyde ⇌ 2-phenylethanol + NAD(+) | intracellular | 1.1.1.1, 1.1.1.90 | MetaCyc_GHA0_1335_MONOMER or MetaCyc_GHA0_2555_MONOMER | -
acetaldehyde:NAD+ oxidoreductase (CoA-acetylating) | H(+) + NADH(2-) + acetyl-CoA(4-) ⇌ CoA + acetaldehyde + NAD(+) | intracellular | 1.2.1.10 | - | -
4-hydroxy-2-oxopentanoate pyruvate-lyase (acetaldehyde-forming) | pyruvate + acetaldehyde ⇌ 4-hydroxy-2-oxopentanoate | intracellular | 4.1.3.39 | Bacsa_0074 | -
(S)-3-hydroxyacyl-CoA:NAD+ oxidoreductase | H(+) + NADH(2-) + 3-oxoadipyl-CoA(5-) ⇌ 3-hydroxyadipyl-CoA + NAD(+) | intracellular | 1.1.1.157, 1.1.1.35 | - | -
L-Phenylalanine:oxygen oxidoreductase (deaminating) | H2O + dioxygen + L-phenylalanine ⇌ NH4(+) + keto-phenylpyruvate + hydrogen peroxide | intracellular | 1.4.3.2 | Bacsa_0923 or Bacsa_1547 or Bacsa_3288 | -
L-phenylalanine:pyruvate aminotransferase | pyruvate + L-phenylalanine ⇌ keto-phenylpyruvate + L-alanine zwitterion | intracellular | 2.6.1.58 | Bacsa_0923 or Bacsa_1547 or Bacsa_3288 | -
2-oxepin-2(3H)-ylideneacetyl-CoA hydrolyase | H2O + oxepin-CoA ⇌ 3-oxo-5,6-dehydrosuberyl-CoA semialdehyde | intracellular | 3.7.1.16 | - | -
3-oxo-5,6-dehydrosuberyl-CoA semialdehyde:NADP+ oxidoreductase | H2O + 3-oxo-5,6-dehydrosuberyl-CoA semialdehyde + NADP(+) ⇌ 2 H(+) + 3-oxo-5,6-dehydrosuberyl-CoA + NADPH | intracellular | 1.17.1.7 | - | -
2-(1,2-epoxy-1,2-dihydrophenyl)acetyl-CoA isomerase | oxepin-CoA ⇌ 2-(1,2-epoxy-1,2-dihydrophenyl)acetyl-CoA | intracellular | 5.3.3.18 | MetaCyc_GHA0_3075_MONOMER | -
phenylacetyl-CoA:oxygen oxidoreductase (1,2-epoxidizing) | H2O + 2-(1,2-epoxy-1,2-dihydrophenyl)acetyl-CoA + NADP(+) ⇌ H(+) + dioxygen + phenylacetyl-CoA(4-) + NADPH | intracellular | 1.14.13.149 | - | -
Phenylacetate:CoA ligase | diphosphate(3-) + AMP + phenylacetyl-CoA(4-) ⇌ CoA + ATP + phenylacetate | intracellular | 6.2.1.-, 6.2.1.30 | Bacsa_0673 or Bacsa_0901 or MetaCyc_GHA0_780_MONOMER or MetaCyc_GHA0_1008_MONOMER | -
L-Phenylalanine racemase (ATP-hydrolysing) | H2O + ATP + L-phenylalanine ⇌ H(+) + diphosphate(3-) + AMP + D-phenylalanine zwitterion | intracellular | 5.1.1.11 | MetaCyc_GHA0_1942_MONOMER | -

Genes: Bacsa_0074, Bacsa_0673, Bacsa_0901, MetaCyc_GHA0_780_MONOMER, MetaCyc_GHA0_1008_MONOMER, Bacsa_1547, Bacsa_0923, Bacsa_3288, MetaCyc_GHA0_1030_MONOMER, MetaCyc_GHA0_3457_MONOMER, MetaCyc_GHA0_3075_MONOMER, MetaCyc_GHA0_1335_MONOMER, MetaCyc_GHA0_2555_MONOMER, MetaCyc_GHA0_1942_MONOMER